Starch and sucrose metabolism - Streptococcus iniae YSFST01-82
KEGG pathway siz00500
Organism: Streptococcus iniae YSFST01-82 (Prokaryotes > Bacteria > Bacilli > Streptococcus)
The steps and any description are KEGG's general ones. This genome's genes are matched to them by orthology.
Class: Metabolism > Carbohydrate metabolism

## Glycogen biosynthesis, glucose-1P => glycogen/starch (module M00854, complete in this genome)
(1) D-Glucose 1-phosphate => UDP-glucose. UTP + D-Glucose 1-phosphate <=> Diphosphate + UDP-glucose (R00289, EC 2.7.7.9). Catalysed by UTP--glucose-1-phosphate uridylyltransferase: SI82_09350.
(2) UDP-glucose => Amylose. Reaction R00292. No gene is listed for this step.
(3) From the substrate of step 1: D-Glucose 1-phosphate => ADP-glucose. ATP + D-Glucose 1-phosphate <=> Diphosphate + ADP-glucose (R00948, EC 2.7.7.27). Catalysed by glucose-1-phosphate adenylyltransferase: SI82_06020, glgC (SI82_06025).
(4) ADP-glucose => Amylose. ADP-glucose + Amylose <=> ADP + Amylose (R02421, EC 2.4.1.21). Catalysed by starch synthase: SI82_06015.
(5) Amylose <=> Starch (R02110, EC 2.4.1.18). Catalysed by 1,4-alpha-glucan branching enzyme: SI82_06030.

## Glycogen degradation, glycogen => glucose-6P (module M00855, complete in this genome)
(1) Starch => D-Glucose 1-phosphate. Starch + Orthophosphate <=> Amylose + D-Glucose 1-phosphate (R02111, EC 2.4.1.1). Catalysed by glycogen phosphorylase: SI82_03820; 4-alpha-glucanotransferase: SI82_03815; pullulanase: SI82_06035.
(2) D-Glucose 1-phosphate <=> D-Glucose 6-phosphate (R08639, EC 5.4.2.2). Catalysed by phosphoglucomutase: SI82_04735.

## Further reactions
* D-Glucose => D-Glucose 6-phosphate. ATP + D-Glucose <=> ADP + D-Glucose 6-phosphate (R00299, EC 2.7.1.2). Catalysed by glucokinase: SI82_02920.
* D-Glucose 6-phosphate <=> D-Fructose 6-phosphate (R00771, EC 5.3.1.9). Catalysed by glucose-6-phosphate isomerase: pgi (SI82_09385).
* alpha,alpha'-Trehalose 6-phosphate => D-Glucose + D-Glucose 6-phosphate. H2O + alpha,alpha'-Trehalose 6-phosphate <=> D-Glucose + D-Glucose 6-phosphate (R00837, EC 3.2.1.93). Catalysed by trehalose-6-phosphate hydrolase: SI82_09750.
* alpha,alpha-Trehalose => alpha,alpha'-Trehalose 6-phosphate. alpha,alpha-Trehalose + Protein N(pi)-phospho-L-histidine <=> alpha,alpha'-Trehalose 6-phosphate + Protein histidine (R02780, EC 2.7.1.201). Catalysed by trehalose PTS system EIIBC or EIIBCA component: SI82_09755.
* Cellobiose => 6-Phospho-beta-D-glucosyl-(1,4)-D-glucose. Protein N(pi)-phospho-L-histidine + Cellobiose <=> Protein histidine + 6-Phospho-beta-D-glucosyl-(1,4)-D-glucose (R11172, EC 2.7.1.205). Catalysed by cellobiose PTS system EIIA component: SI82_06665; cellobiose PTS system EIIB component: SI82_06670; cellobiose PTS system EIIC component: SI82_04825, SI82_06655.
* 6-Phospho-beta-D-glucosyl-(1,4)-D-glucose => D-Glucose 6-phosphate + D-Glucose. 6-Phospho-beta-D-glucosyl-(1,4)-D-glucose + H2O <=> D-Glucose + D-Glucose 6-phosphate (R00839, EC 3.2.1.86). Catalysed by 6-phospho-beta-glucosidase: SI82_05270, SI82_05285, SI82_06685, SI82_01895.
* Starch <=> Dextrin + Maltose (R02112, EC 3.2.1.133). Catalysed by cyclomaltodextrinase / maltogenic alpha-amylase / neopullulanase: SI82_03760.
* Maltose => Maltose 6'-phosphate. Protein N(pi)-phospho-L-histidine + Maltose <=> Protein histidine + Maltose 6'-phosphate (R04111, EC 2.7.1.208). Catalysed by maltose PTS system EIICB or EIICBA component: SI82_01625.
* Maltose 6'-phosphate => Maltose. Maltose 6'-phosphate + H2O <=> Maltose + Orthophosphate (R10486, EC 3.1.3.90). Catalysed by maltose 6'-phosphate phosphatase: SI82_01630.
* Maltose => D-Glucose + Amylose. Amylose + n D-Glucose <=> n Maltose (R05196, EC 2.4.1.25). Catalysed by 4-alpha-glucanotransferase: SI82_03815.
* Starch <=> Cyclomaltodextrin (R11260, EC 2.4.1.19). Catalysed by cyclomaltodextrin glucanotransferase: SI82_03765.
* Cyclomaltodextrin => Maltodextrin. Cyclomaltodextrin + H2O <=> Maltodextrin (R03122, EC 3.2.1.54). Catalysed by cyclomaltodextrinase / maltogenic alpha-amylase / neopullulanase: SI82_03760.
* Maltodextrin => Maltose. Maltodextrin + H2O <=> Maltose (R11262, EC 3.2.1.133). Catalysed by cyclomaltodextrinase / maltogenic alpha-amylase / neopullulanase: SI82_03760.
* Sucrose => D-Glucose + D-Fructose. Sucrose + H2O <=> D-Fructose + D-Glucose (R00801, EC 3.2.1.26). Catalysed by beta-fructofuranosidase: SI82_08570.
* D-Fructose => D-Fructose 6-phosphate. ATP + D-Fructose <=> ADP + D-Fructose 6-phosphate (R00760, EC 2.7.1.4). Catalysed by fructokinase: SI82_08560.
* Sucrose => Sucrose 6-phosphate. Sucrose + Protein N(pi)-phospho-L-histidine <=> Sucrose 6-phosphate + Protein histidine (R00811, EC 2.7.1.211). Catalysed by sucrose PTS system EIIBCA or EIIBC component: SI82_09280, SI82_08565.
* Sucrose 6-phosphate => D-Fructose + D-Glucose 6-phosphate. Sucrose 6-phosphate + H2O <=> D-Fructose + D-Glucose 6-phosphate (R03921, EC 3.2.1.26). Catalysed by beta-fructofuranosidase: SI82_08570.

## Modules complete in this genome
* Glycogen degradation, glycogen => glucose-6P (M00855)
* Glycogen biosynthesis, glucose-1P => glycogen/starch (M00854)
